The Consensus Genome-Scale Metabolic Model of Yeast (hongzhonglu/digital_cell_course), a genome-scale metabolic model of Saccharomyces cerevisiae S288C: subsystems with one or two reactions

Biotin metabolism
1. 8-amino-7-oxononanoate synthase
   H+ + L-alanine + pimeloyl-CoA => 8-amino-7-oxononanoate + CO2 + CoA  (cytoplasm)
   Evidence: PMID 16269718
   Note: model.S(601,77) curated (PR #222)
2. biotin synthase, EC 2.8.1.6
   dethiobiotin + polysulphur <=> biotin + 2 H+  (cytoplasm)
   Genes: BIO2 [YGR286C]

Butanoate metabolism
1. acetaldehyde condensation, EC 4.1.1.-, 4.1.1.1, 4.1.1.43, 4.1.1.74
   2 acetaldehyde => (R)-acetoin  (cytoplasm)
   Genes: PDC6 [YGR087C] or PDC1 [YLR044C] or PDC5 [YLR134W]
   Evidence: PMID 12902239
2. Acetoacetate:CoA ligase (AMP-forming), EC 6.2.1.16
   ATP + CoA + acetoacetate => acetoacetyl-CoA + AMP + diphosphate  (cytoplasm)
   Note: added after the Biolog update (PR #149); rhea:16117;acetoacetate_C Source

Glycosylphosphatidylinositol (gpi)-anchor biosynthesis
1. GPI-anchor assembly, step 9, EC 2.-.-.-
   6-O-{alpha-D-mannosyl-(1->2)-alpha-D-mannosyl-(1->6)-2-O-[(2-aminoethyl)phosphoryl]-alpha-D-mannosyl-(1->4)-alpha-D-glucosaminyl}-O-acyl-1-phosphatidyl-1D-myo-inositol + phosphatidylethanolamine backbone <=> 6-[6-(2-aminoethylphosphoryl)-alpha-mannosyl-(1->6)-2-(2-aminoethylphosphoryl)-alpha-mannosyl-(1->6)-alpha-2-(2-aminoethylphosphoryl)mannosyl-(1->4)-alpha-glucosaminyl]-O-acyl-1-phosphatidyl-1D-myo-inositol + diglyceride backbone  (endoplasmic reticulum)
   Genes: GPI11 [YDR302W] or GPI13 [YLL031C]
   Evidence: PMID 10793139

C5-branched dibasic acid metabolism
1. spontaneous cis-aconitate(3-) to trans-aconitate
   cis-aconitate <=> trans-aconitate  (mitochondrion)
   Evidence: PMID 11329290
2. spontaneous cis-aconitate(3-) to trans-aconitate
   cis-aconitate <=> trans-aconitate  (cytoplasm)
   Evidence: PMID 11329290

Propanoate metabolism
1. methylglyoxal synthase
   dihydroxyacetone phosphate => methylglyoxal + phosphate  (cytoplasm)

Superoxide metabolism
1. superoxide:superoxide oxidoreductase, EC 1.15.1.1
   2 H+ + 2 superoxide => hydrogen peroxide + oxygen  (mitochondrion)
   Genes: SOD2 [YHR008C]
   Note: added after new annotation (PR #142) | rxnDirection curated (PR #227)
2. superoxide:superoxide oxidoreductase, EC 1.15.1.1
   2 H+ + 2 superoxide => hydrogen peroxide + oxygen  (cytoplasm)
   Genes: SOD1 [YJR104C]
   Note: added after new annotation (PR #142) | rxnDirection curated (PR #227)

Transport [m, v]
1. Zinc transporter YKE4
   Zn(2+) [mitochondrion] <=> Zn(2+) [vacuole]
   Genes: ZRC1 [YMR243C] or COT1 [YOR316C]
   Note: added after new annotation (PR #142)

Peptidyl-diphthamide biosynthetic process
1. diphthine:ammonia ligase (AMP-forming), EC 6.3.1.14
   ammonium + ATP + Peptide diphthine => AMP + diphosphate + H+ + Peptide diphthamide  (cytoplasm)
   Genes: DPH6 [YLR143W]
   Note: added after new annotation (PR #142)

Lipoic acid metabolism
1. protein N6-(octanoyl)lysine:sulfur sulfurtransferase, EC 2.8.1.8
   2 S-adenosyl-L-methionine + Protein N6-(octanoyl)lysine + 2 Sulfur donor <=> 2 L-methionine + Protein N6-(lipoyl)lysine + 2 5'-Deoxyadenosine  (mitochondrion)
   Genes: LIP5 [YOR196C]
   Note: added after new annotation (PR #142)
2. octanoyl-[acp]:sulfur sulfurtransferase, EC 2.8.1.8
   octanoyl-ACP + 2 S-adenosyl-L-methionine + 2 Sulfur donor <=> 2 L-methionine + Lipoyl-[acp] + 2 5'-Deoxyadenosine  (mitochondrion)
   Genes: LIP5 [YOR196C]
   Note: added after new annotation (PR #142)

Taurine and hypotaurine metabolism
1. alkaline phosphatase, EC 3.1.3.-
   H2O + cysteamine S-phosphate => phosphate + cysteamine  (cytoplasm)
   Note: added after the Biolog update (PR #149); rhea:37251;cysteamine S-phosphate_P Source
2. Cysteamine:oxygen oxidoreductase, EC 1.13.11.19
   oxygen + cysteamine => H+ + hypotaurine  (cytoplasm)
   Note: added after the Biolog update (PR #149); rhea:14409;cysteamine S-phosphate_P Source